Pathway: Nitrogen metabolism - Arthrobacter sp. PAMC25284
KEGG pathway artc00910
Organism: Arthrobacter sp. PAMC25284 (Prokaryotes > Bacteria > Actinomycetota > Arthrobacter)
Derived from the reference map by orthology, which does not show that the pathway is active here.
Only part of this genome's gene assignments is listed here.
Class: Metabolism > Energy metabolism

Reactions:
* Nitrate <=> Nitrite. Nitrite + Acceptor + H2O <=> Nitrate + Reduced acceptor (R00798, EC 1.7.99.-). Catalysed by assimilatory nitrate reductase electron transfer subunit: KY499_06430.
* Ammonia => L-Glutamine. ATP + L-Glutamate + Ammonia <=> ADP + Orthophosphate + L-Glutamine (R00253, EC 6.3.1.2). Catalysed by glutamine synthetase: glnA (KY499_04775), glnA (KY499_04845).
* L-Glutamate <=> Ammonia. L-Glutamate + NADP+ + H2O <=> 2-Oxoglutarate + Ammonia + NADPH + H+ (R00248, EC 1.4.1.13, 1.4.1.4). Catalysed by glutamate dehydrogenase (NADP+): gdhA (KY499_12985); glutamate synthase (NADPH) large chain: gltB (KY499_04225); glutamate synthase (NADPH) small chain: KY499_04220.
* L-Glutamine => L-Glutamate. 2 L-Glutamate + NADP+ <=> L-Glutamine + 2-Oxoglutarate + NADPH + H+ (R00114, EC 1.4.1.13). Catalysed by glutamate synthase (NADPH) large chain: gltB; glutamate synthase (NADPH) small chain: KY499_04220.
